Purine catabolism in Helicobacter pylori CPY1962
Subsystem of AGORA2 Helicobacter pylori CPY1962, a genome-scale metabolic model of Helicobacter pylori CPY1962, version 2.01. It holds 10 reactions and 12 genes.
Reactions are grouped by the subsystem they have in other AGORA2 strains.

1. 5-Hydroxyisourate amidohydrolase
   5-Hydroxyisourate + H2O <-> 5-Hydroxy-2-oxo-4-ureido-2,5-dihydro-1H-imidazole-5-carboxylate + H+  (cytoplasm)
   Genes: WP_000924948.1 or AYS26_RS02340 or WP_000406753.1 or AYS26_RS04460

2. Purine nucleoside:orthophosphate ribosyltransferase
   Nebularine + phosphate <-> Purine + alpha-D-Ribose 1-phosphate  (cytoplasm)
   Genes: WP_000923113.1 or WP_000187752.1 or WP_000725391.1

3. Purine-Nucleoside Phosphorylase (Guanosine), EC 2.4.2.1, 2.4.2.15
   Guanosine + phosphate <-> Guanine + alpha-D-Ribose 1-phosphate  (cytoplasm)
   Genes: AYS26_RS06680 or WP_000725391.1 or WP_000187752.1 or WP_000923113.1 or WP_000404025.1

4. Purine-Nucleoside Phosphorylase (Deoxyguanosine), EC 2.4.2.1, 2.4.2.4
   Deoxyguanosine + phosphate <-> 2-Deoxy-D-ribose 1-phosphate + Guanine  (cytoplasm)
   Genes: AYS26_RS06680 or WP_000187752.1 or WP_000923113.1 or WP_000725391.1

5. Purine-Nucleoside Phosphorylase (Deoxyadenosine), EC 2.4.2.1
   2-deoxyadenosine + phosphate <-> 2-Deoxy-D-ribose 1-phosphate + Adenine  (cytoplasm)
   Genes: AYS26_RS06680 or WP_000923113.1 or WP_000187752.1 or WP_000725391.1

6. Purine-Nucleoside Phosphorylase (Deoxyinosine), EC 2.4.2.1, 2.4.2.4
   Deoxyinosine + phosphate <-> 2-Deoxy-D-ribose 1-phosphate + Hypoxanthine  (cytoplasm)
   Genes: AYS26_RS06680 or WP_000725391.1 or WP_000923113.1 or WP_000187752.1

7. Purine-Nucleoside Phosphorylase (Inosine), EC 2.4.2.1, 2.4.2.15
   Inosine + phosphate <-> Hypoxanthine + alpha-D-Ribose 1-phosphate  (cytoplasm)
   Genes: AYS26_RS06680 or WP_000923113.1 or WP_000187752.1 or WP_000725391.1 or WP_000404025.1

8. 5-Ureido-4-imidazole carboxylate hydrolase
   5-Ureido-4-imidazole carboxylate + H2O + 2 H+ <-> 4-Amino-5-imidazolecarboxylic acid + CO2 + Ammonium  (cytoplasm)
   Genes: AYS26_RS07500 or WP_000827245.1

9. Ureidoglycine aminohydrolase, EC 3.5.3.26
   H2O + Ureidoglycine <-> Ammonium + (-)-Ureidoglycolate  (cytoplasm)
   Genes: WP_000827245.1 or AYS26_RS07500

10. Xanthine phosphoribosyltransferase, reversible, EC 2.4.2.22, 2.4.2.8
   Diphosphate + Xanthosine 5-phosphate <-> 5-Phospho-alpha-D-ribose 1-diphosphate + Xanthine  (cytoplasm)
   Genes: AYS26_RS05280